A KEGG organism pathway
Organism: Ruegeria sp. YS9 (Prokaryotes > Bacteria > Alphaproteobacteria > Ruegeria)
Genes are placed on KEGG's reference pathway by orthology. The organism may not use every step.
Only part of this genome's gene assignments is listed here.

Reaction sequence 1
1. D-Glucose 1-phosphate => dTDP-glucose. dTTP + D-Glucose 1-phosphate <=> Diphosphate + dTDP-glucose (R02328, EC 2.7.7.24). Catalysed by glucose-1-phosphate thymidylyltransferase: rfbA (NOR97_17240).
2. dTDP-glucose => dTDP-4-oxo-6-deoxy-D-glucose. dTDP-glucose <=> dTDP-4-oxo-6-deoxy-D-glucose + H2O (R06513, EC 4.2.1.46). Catalysed by dTDP-glucose 4,6-dehydratase: rfbB (NOR97_17230).
3. dTDP-4-oxo-6-deoxy-D-glucose <=> dTDP-4-dehydro-beta-L-rhamnose (R06514, EC 5.1.3.13). Catalysed by dTDP-4-dehydrorhamnose 3,5-epimerase: rfbC (NOR97_17225).
4. dTDP-4-dehydro-beta-L-rhamnose => dTDP-L-rhamnose. dTDP-L-rhamnose + NADP+ <=> dTDP-4-dehydro-beta-L-rhamnose + NADPH + H+ (R02777, EC 1.1.1.133). Catalysed by dTDP-4-dehydrorhamnose reductase: rfbD (NOR97_17235).

This pathway is Polyketide sugar unit biosynthesis - Ruegeria sp. YS9.
KEGG pathway ruy00523
Class: Metabolism > Metabolism of terpenoids and polyketides

Modules complete in this genome
  dTDP-L-Rha biosynthesis, Glc-1P => dTDP-L-Rha (M00793)
